panAtopobium_vaginae (korem-lab/pymgpipe): Terpenoid backbone biosynthesis
Organism: an organism or community that the file does not name
12 reactions.

1. 1-deoxy-D-xylulose 5-phosphate synthase, EC 2.2.1.7
   Glyceraldehyde 3-phosphate + H+ + Pyruvate -> CO2 + 1-deoxy-D-xylulose 5-phosphate  (cytosol)

2. 1-deoxy-D-xylulose reductoisomerase, reversible
   1-deoxy-D-xylulose 5-phosphate + H+ + NADPH <-> 2-C-methyl-D-erythritol 4-phosphate + NADP+  (cytosol)

3. 2-C-methyl-D-erythritol 4-phosphate cytidylyltransferase, EC 2.7.7.60
   2-C-methyl-D-erythritol 4-phosphate + CTP + H+ -> 4-(cytidine 5-diphospho)-2-C-methyl-D-erythritol + Diphosphate  (cytosol)

4. 4-(cytidine 5-diphospho)-2-C-methyl-D-erythritol kinase, EC 2.7.1.148
   4-(cytidine 5-diphospho)-2-C-methyl-D-erythritol + ATP -> 2-phospho-4-(cytidine 5-diphospho)-2-C-methyl-D-erythritol + ADP + H+  (cytosol)

5. 2-C-methyl-D-erythritol 2,4-cyclodiphosphate synthase, EC 4.6.1.12
   2-phospho-4-(cytidine 5-diphospho)-2-C-methyl-D-erythritol -> 2-C-methyl-D-erythritol 2,4-cyclodiphosphate + CMP  (cytosol)

6. 2C-methyl-D-erythritol 2,4 cyclodiphosphate dehydratase
   2-C-methyl-D-erythritol 2,4-cyclodiphosphate + NADH -> 1-hydroxy-2-methyl-2-(E)-butenyl 4-diphosphate + H2O + NAD+  (cytosol)

7. 1-hydroxy-2-methyl-2-(E)-butenyl 4-diphosphate reductase (dmpp), EC 1.17.1.2
   1-hydroxy-2-methyl-2-(E)-butenyl 4-diphosphate + H+ + NADH -> Dimethylallyl diphosphate + H2O + NAD+  (cytosol)

8. 4-hydroxy-3-methylbut-2-enyl diphosphate reductase (NADP), reversible
   1-hydroxy-2-methyl-2-(E)-butenyl 4-diphosphate + H+ + NADPH <-> Dimethylallyl diphosphate + H2O + NADP+  (cytosol)

9. 1-hydroxy-2-methyl-2-(E)-butenyl 4-diphosphate reductase (ipdp), EC 1.17.1.2
   1-hydroxy-2-methyl-2-(E)-butenyl 4-diphosphate + H+ + NADH -> H2O + Isopentenyl diphosphate + NAD+  (cytosol)

10. all-trans-Heptaprenyltransferase
   all-trans-Heptaprenyl diphosphate + Isopentenyl diphosphate -> all-trans-Octaprenyl diphosphate + Diphosphate  (cytosol)

11. prenyl transferase
   Farnesyl diphosphate + 4 Isopentenyl diphosphate -> all-trans-Heptaprenyl diphosphate + 4 Diphosphate  (cytosol)

12. isopentenyl-diphosphateNAD(P)+ oxidoreductase
   1-hydroxy-2-methyl-2-(E)-butenyl 4-diphosphate + H+ + NADPH -> H2O + Isopentenyl diphosphate + NADP+  (cytosol)